Folate biosynthesis in an organism or community that the file does not name
Subsystem of bin39.mdl (vicru93/Community-scale-metabolic-modelling-in-AD), a genome-scale metabolic model of an organism or community that the file does not name. It holds 5 reactions and 1 gene.
The model file names no subsystems; reactions are grouped by the subsystem or pathway that their identifiers have in BiGG, VMH, KEGG or MetaCyc, so a group may be only a fragment of its pathway.

- 2,5-Diamino-6-(5'-triphosphoryl-3',4'-trihydroxy-2'-oxopentyl)- amino-4-oxopyrimidine -> H2O + 7,8-Dihydroneopterin 3'-triphosphate in the cytosol. 2-Amino-4-hydroxy-6-(erythro-1,2,3-trihydroxypropyl) dihydropteridine triphosphate hydrolase (EC 3.5.4.16), encoded by bin39.fa_assembly.RAST.CDS.1680.
- 3 H2O + 7,8-Dihydroneopterin 3'-triphosphate -> 3 Phosphate + 3 H+ + Dihydroneopterin in the cytosol. 2-Amino-4-hydroxy-6-(erythro-1,2,3-trihydroxypropyl) dihydropteridine triphosphate phosphohydrolase (alkaline optimum) (EC 3.1.3.1), no gene assigned.
- Dihydroneopterin -> Glycolaldehyde + 6-hydroxymethyl dihydropterin in the cytosol. 2-amino-4-hydroxy-6-(D-erythro-1,2,3-trihydroxypropyl)-7,8-dihydropteridine glycolaldehyde-lyase (EC 4.1.2.25), no gene assigned.
- ABEE + 6-hydroxymethyl dihydropterin -> Dihydropteroate + H2O in the cytosol. 2-amino-4-hydroxy-6-hydroxymethyl-7,8-dihydropteridine:4-aminobenzoate 2-amino-4-hydroxydihydropteridine-6-methenyltransferase (EC 2.5.1.15), no gene assigned.
- ATP + L-Glutamate + Dihydropteroate -> ADP + Phosphate + H+ + Dihydrofolate in the cytosol. 7,8-dihydropteroate:L-glutamate ligase (ADP-forming) (EC 6.3.2.17, 6.3.2.12), no gene assigned.